blankName (saracardoso/Metabolic_Models): Phenylalanine, tyrosine and tryptophan biosynthesis
Organism: Homo sapiens
106 reactions and 109 genes.

reaction | equation | compartment | EC | gene rule | PMID
MAR03940 | O2 + phenylalanine + tetrahydrobiopterin -> dihydrobiopterin + H2O + tyrosine | cytosol | 1.14.16.1 | PAH | 3298976, 4074362 Closed in the default model.
MAR06728 | O2 + tetrahydrobiopterin + tyrosine -> dihydrobiopterin + H2O + L-dopa | cytosol | 1.14.16.2 | TH | - Closed in the default model.
MAR06730 | L-dopa + SAM -> 3-O-methyldopa + H+ + SAH | cytosol | 2.1.1.6 | COMT or LRRC51 or TOMT | 12075857
MAR06731 | H+ + L-dopa -> CO2 + dopamine | cytosol | 4.1.1.28 | DDC | -
MAR06734 | H2O + salsolinol <-> acetaldehyde + dopamine | cytosol | - | - | 8891913, 10556560, 8891913, 10556560, 8891913, 10556560
MAR06765 | 3-methoxytyramine + acetaldehyde -> H2O + N-methylsalsolinol | cytosol | - | - | 8891913, 10556560, 8891913, 8891913, 10556560, 10556560 Closed in the default model.
MAR06741 | ascorbate + dopamine + O2 -> dehydroascorbic acid + H2O + noradrenaline | cytosol | 1.14.17.1 | DBH | -
MAR06743 | noradrenaline + SAM -> adrenaline + H+ + SAH | cytosol | 2.1.1.28 | PNMT | -
MAR06745 | adrenaline + H2O + O2 -> 3,4-dihydroxymandelaldehyde + H2O2 + methylamine | cytosol | 1.4.3.4 | MAOB or MAOA | -
MAR06753 | 3,4-dihydroxymandelaldehyde + H2O + NAD+ -> 3,4-dihydroxymandelate + 2 H+ + NADH | cytosol | 1.2.1.5 | ALDH3B1 or ALDH3A1 or ALDH3B2 or ALDH1A3 | 10424772, 11958479, 3466164 Closed in the default model.
MAR06755 | 3,4-dihydroxymandelate + SAM <-> H+ + SAH + vanillylmandelate | cytosol | 2.1.1.6 | COMT or LRRC51 or TOMT | -
MAR06754 | 3,4-dihydroxymandelaldehyde + H2O + NADP+ -> 3,4-dihydroxymandelate + 2 H+ + NADPH | cytosol | 1.2.1.5 | ALDH3B1 or ALDH3A1 or ALDH3B2 or ALDH1A3 | 11790142, 12604221
MAR06756 | 3,4-dihydroxymandelaldehyde + H+ + NADH <-> 3,4-dihydroxyphenylethyleneglycol + NAD+ | cytosol | 1.1.1.1 | ADHFE1 or ADH6 or ADH1A or ADH7 or ADH1B or ADH5 or ADH4 or ADH1C | -
MAR06746 | adrenaline + SAM -> H+ + L-metanephrine + SAH | cytosol | 2.1.1.6 | COMT or LRRC51 or TOMT | -
MAR06747 | H2O + L-metanephrine + O2 -> 3-methoxy-4-hydroxyphenylglycolaldehyde + H2O2 + methylamine | cytosol | 1.4.3.4 | MAOB or MAOA | - Closed in the default model.
MAR06748 | 3-methoxy-4-hydroxyphenylglycolaldehyde + H2O + NAD+ -> 2 H+ + NADH + vanillylmandelate | cytosol | 1.2.1.5 | ALDH3B1 or ALDH3A1 or ALDH3B2 or ALDH1A3 | 17379813, 18621017 Closed in the default model.
MAR06749 | 3-methoxy-4-hydroxyphenylglycolaldehyde + H2O + NADP+ -> 2 H+ + NADPH + vanillylmandelate | cytosol | 1.2.1.5 | ALDH3B1 or ALDH3A1 or ALDH3B2 or ALDH1A3 | 17379813, 18621017 Closed in the default model.
MAR06750 | noradrenaline + SAM -> H+ + normetanephrine + SAH | cytosol | 2.1.1.6 | COMT or LRRC51 or TOMT | -
MAR06751 | H2O + normetanephrine + O2 -> 3-methoxy-4-hydroxyphenylglycolaldehyde + H+ + H2O2 + NH3 | cytosol | 1.4.3.4 | MAOB or MAOA | - Closed in the default model.
MAR06752 | H2O + noradrenaline + O2 -> 3,4-dihydroxymandelaldehyde + H+ + H2O2 + NH3 | cytosol | 1.4.3.4 | MAOB or MAOA | -
MAR06758 | dopamine + H2O + O2 -> 3,4-dihydroxyphenylacetaldehyde + H+ + H2O2 + NH3 | cytosol | 1.4.3.4, 1.4.3.6, 1.4.3.21, 1.4.3.22 | AOC1 or MAOB or AOC3 or AOC2 or MAOA | -
MAR06760 | 3,4-dihydroxyphenylacetaldehyde + H2O + NAD+ -> 3,4-dihydroxyphenylacetate + 2 H+ + NADH | cytosol | 1.2.1.5 | ALDH3B1 or ALDH3A1 or ALDH3B2 or ALDH1A3 | -
MAR06762 | 3,4-dihydroxyphenylacetate + SAM -> H+ + homovanillate + SAH | cytosol | 2.1.1.6 | COMT or LRRC51 or TOMT | -
MAR06761 | 3,4-dihydroxyphenylacetaldehyde + H2O + NADP+ -> 3,4-dihydroxyphenylacetate + 2 H+ + NADPH | cytosol | 1.2.1.5 | ALDH3B1 or ALDH3A1 or ALDH3B2 or ALDH1A3 | - Closed in the default model.
MAR06763 | dopamine + SAM -> 3-methoxytyramine + H+ + SAH | cytosol | 2.1.1.6 | COMT or LRRC51 or TOMT | -
MAR06764 | 3-methoxytyramine + H2O + O2 -> 3-methoxy-4-hydroxyphenylacetaldehyde + H+ + H2O2 + NH3 | cytosol | 1.4.3.4 | MAOB or MAOA | - Closed in the default model.
MAR06766 | 3-methoxy-4-hydroxyphenylacetaldehyde + H2O + NAD+ -> 2 H+ + homovanillate + NADH | cytosol | 1.2.1.5 | ALDH3B1 or ALDH3A1 or ALDH3B2 or ALDH1A3 | 17379813, 18621017 Closed in the default model.
MAR06767 | 3-methoxy-4-hydroxyphenylacetaldehyde + H2O + NADP+ -> 2 H+ + homovanillate + NADPH | cytosol | 1.2.1.5 | ALDH3B1 or ALDH3A1 or ALDH3B2 or ALDH1A3 | 1898068 Closed in the default model.
MAR06808 | dopamine + H2O2 -> dopamine-O-quinone + 2 H2O | cytosol | 1.11.1.7 | PRDX6 or EPX or PXDN or PXDNL or LPO | 9164836 Closed in the default model.
MAR06813 | dopamine-O-quinone + H2O2 -> dopaminochrome + H+ + 2 H2O | cytosol | 1.11.1.7, 1.11.1.8, 1.11.2.2 | MPO or TPO or PRDX6 or EPX or LPO | - Closed in the default model.
MAR06817 | dopaminochrome + H+ + NADPH -> leukoaminochrome + NADP+ | cytosol | 1.6.5.5 | CRYZ | 9164836 Closed in the default model.
MAR06729 | 2 H+ + O2 + tyrosine -> H2O + L-dopa | cytosol | 1.14.18.1 | TYR | - Closed in the default model.
MAR06768 | AKG + tyrosine -> 4-hydroxyphenylpyruvate + glutamate | cytosol | 2.6.1.1, 2.6.1.5, 2.6.1.57 | GOT1 or GOT2 or TAT | 15865, 3207426, 4396841, 7719646, 7999802 Closed in the default model.
MAR06772 | 4-hydroxyphenylpyruvate + O2 -> CO2 + homogentisate | cytosol | 1.13.11.27 | HPD | 2014797, 3037254, 4627454 Closed in the default model.
MAR06774 | homogentisate + O2 -> 4-maleylacetoacetate + H+ | cytosol | 1.13.11.5 | HGD | 7705358, 9244427
MAR06776 | 4-maleylacetoacetate -> fumarylacetoacetate | cytosol | 5.2.1.2 | GSTZ1 | -
MAR06778 | fumarylacetoacetate + H2O -> acetoacetate + fumarate + H+ | cytosol | 3.7.1.2 | FAH | 8364576
MAR06782 | 4-hydroxyphenylpyruvate + H+ + NADH -> 4-hydroxyphenyllactate + NAD+ | cytosol | 1.1.1.222, 1.1.1.237 | - | -
MAR06783 | 4-hydroxyphenyllactate -> 4-coumarate + H2O | cytosol | - | - | -
MAR06784 | 4-coumarate + ATP + CoA -> 4-coumaroyl-CoA + AMP + PPi | cytosol | 6.2.1.12 | - | -
MAR06785 | 4-coumaroyl-CoA + CoA + H2O + NAD+ -> 4-hydroxybenzoyl-CoA + acetyl-CoA + H+ + NADH | cytosol | - | - | -
MAR06786 | 4-hydroxybenzoyl-CoA + H2O -> 4-hydroxybenzoate + CoA + H+ | cytosol | 3.1.2.23 | - | -
MAR04222 | 4-hydroxy-2-quinolinecarboxylic acid + glutamate + H2O <-> AKG + kynurenine | cytosol | 2.6.1.7 | AADAT or KYAT3 or KYAT1 | 10756023, 10756023
MAR04244 | 3-hydroxy-L-kynurenine + AKG -> 4-(2-amino-3-hydroxyphenyl)-2,4-dioxobutanoate + glutamate | cytosol | 2.6.1.7 | AADAT or KYAT3 or KYAT1 | 1017797 Closed in the default model.
MAR04245 | 4-(2-amino-3-hydroxyphenyl)-2,4-dioxobutanoate -> H2O + xanthurenate | cytosol | - | - | 18124509, 6027578 Closed in the default model.
MAR04246 | 3-hydroxy-L-kynurenine + AKG <-> glutamate + H2O + xanthurenate | cytosol | 2.6.1.7 | AADAT or KYAT3 or KYAT1 | 10559215, 8908429
MAR06725 | AKG + phenylalanine -> glutamate + phenylpyruvate | cytosol | 2.6.1.1, 2.6.1.5, 2.6.1.57 | GOT1 or GOT2 or TAT | - Closed in the default model.
MAR06726 | O2 + phenylpyruvate -> 2-hydroxyphenylacetate + CO2 | cytosol | 1.13.11.27 | HPD | -
MAR04220 | 3-hydroxy-L-kynurenine + H2O + NADP+ <-> H+ + kynurenine + NADPH + O2 | cytosol | 1.14.13.9 | KMO | -
MAR04224 | H2O + kynurenine -> alanine + anthranilate + H+ | cytosol | 3.7.1.3 | KYNU | 12850267, 2243296, 2732805, 377059, 501446, 6027578, 6466295
MAR06720 | 2 H+ + kynurenine + UDP-glucuronate -> 3-hydroxykynurenine-O-beta-D-glucoside + UDP | cytosol | - | - | - Closed in the default model.
MAR06721 | 3-hydroxykynurenine-O-beta-D-glucoside + NADH -> 4-(2-amino-3-hydroxyphenyl)-4-oxobutanoic acid-O-glucoside + NAD+ + NH3 | cytosol | 3.5.4.- | - | 10409626 Closed in the default model.
MAR06770 | H2O + O2 + tyrosine -> 4-hydroxyphenylpyruvate + H+ + H2O2 + NH3 | cytosol | 1.4.3.2 | IL4I1 | 15865, 3207426, 4396841, 7719646, 7999802
MAR06787 | H+ + tyrosine -> CO2 + tyramine | cytosol | 4.1.1.28 | DDC | -
MAR06789 | H2O + O2 + tyramine -> 4-hydroxyphenylacetaldehyde + H+ + H2O2 + NH3 | cytosol | 1.4.3.4, 1.4.3.21 | AOC1 or MAOB or AOC3 or AOC2 or MAOA | -
MAR06790 | 4-hydroxyphenylacetaldehyde + H2O + NAD+ -> 4-hydroxyphenylacetate + 2 H+ + NADH | cytosol | 1.2.1.5 | ALDH3B1 or ALDH3A1 or ALDH3B2 or ALDH1A3 | - Closed in the default model.
MAR06791 | 4-hydroxyphenylacetaldehyde + H2O + NADP+ -> 4-hydroxyphenylacetate + 2 H+ + NADPH | cytosol | 1.2.1.5 | ALDH3B1 or ALDH3A1 or ALDH3B2 or ALDH1A3 | -
MAR06874 | O2 + tyrosine -> H2O + L-dopaquinone | cytosol | 1.14.18.1 | TYR | - Closed in the default model.
MAR06876 | 2-carboxy-2,3-dihydro-5,6-dihydroxyindole + L-dopaquinone -> L-dopa + L-dopachrome | cytosol | - | - | 11744399 Closed in the default model.
MAR06888 | L-dopachrome -> 5,6-dihydroxyindole-2-carboxylate | cytosol | 5.3.3.12 | DCT | - Closed in the default model.
MAR04214 | O2 + tryptophan -> L-formylkynurenine | cytosol | 1.13.11.11, 1.13.11.52 | IDO1 or TDO2 or IDO2 | 10564724, 446865, 7514170 Closed in the default model.
MAR04216 | H2O + L-formylkynurenine -> formate + H+ + kynurenine | cytosol | 3.5.1.49, 3.5.1.9 | AFMID | - Closed in the default model.
MAR04218 | H2O + L-formylkynurenine -> alanine + formylanthranilate + H+ | cytosol | 3.7.1.3 | KYNU | 11354681, 162555, 17334708, 1772066 Closed in the default model.
MAR04219 | formylanthranilate + H2O -> anthranilate + formate + H+ | cytosol | 3.5.1.9 | AFMID | 4140137, 4190298 Closed in the default model.
MAR04225 | 3-hydroxy-L-kynurenine + H2O -> 3-hydroxyanthranilate + alanine | cytosol | 3.7.1.3 | KYNU | -
MAR04231 | 2-amino-3-carboxymuconate semialdehyde + H+ -> 2-aminomuconate semialdehyde + CO2 | cytosol | 4.1.1.45 | ACMSD | 12140278
MAR04232 | 2-aminomuconate semialdehyde <-> H+ + H2O + picolinic acid | cytosol | - | - | 9291104
MAR04233 | 2-aminomuconate semialdehyde + H2O + NAD+ -> 2-aminomuconate + 2 H+ + NADH | cytosol | 1.2.1.32 | - | - Closed in the default model.
MAR04235 | 2-aminomuconate + H2O + NADPH -> 2-oxoadipate + NADP+ + NH3 | cytosol | 1.5.1.- | - | - Closed in the default model.
MAR04242 | glutaryl-CoA + H+ + ubiquinone -> CO2 + crotonyl-CoA + ubiquinol | mitochondria | 1.3.8.6 | GCDH | 3081514 Closed in the default model.
MAR04243 | FAD + glutaryl-CoA + H+ -> CO2 + crotonyl-CoA + FADH2 | mitochondria | 1.3.8.6 | GCDH | - Closed in the default model.
MAR06707 | H+ + tryptophan -> CO2 + tryptamine | cytosol | 4.1.1.28 | DDC | -
MAR06713 | H2O + O2 + tryptamine -> H+ + H2O2 + indole-3-acetaldehyde + NH3 | cytosol | 1.4.3.4, 1.4.3.22 | AOC1 or MAOB or MAOA | -
MAR06714 | H2O + indole-3-acetaldehyde + NAD+ -> 2 H+ + indoleacetate + NADH | cytosol | 1.2.1.3 | ALDH3A2 or ALDH2 or ALDH1B1 or ALDH9A1 or ALDH7A1 | -
MAR06716 | 5-hydroxy-L-tryptophan + O2 -> 5-hydroxy-N-formylkynurenine | cytosol | 1.13.11.52 | IDO1 or IDO2 | - Closed in the default model.
MAR06717 | 5-hydroxy-N-formylkynurenine + H2O -> 5-hydroxykynurenine + formate + H+ | cytosol | 3.5.1.9 | AFMID | - Closed in the default model.
MAR06718 | 5-hydroxykynurenine + H+ -> 5-hydroxykynurenamine + CO2 | cytosol | 4.1.1.28 | DDC | - Closed in the default model.
MAR06719 | 5-hydroxykynurenamine + O2 -> 4,6-dihydroxyquinoline + H+ + H2O2 + NH3 | cytosol | 1.4.3.4 | MAOB or MAOA | - Closed in the default model.
MAR06736 | salsolinol + SAM -> H+ + N-methylsalsolinol + SAH | cytosol | 2.1.1.6 | COMT or LRRC51 or TOMT | 10556560, 8891913, 10556560, 8891913, 10556560, 8891913, 10556560, 8891913 Closed in the default model.
MAR06738 | H2O + salsolinol-1-carboxylate -> dopamine + pyruvate | cytosol | - | - | 10556560, 10556560, 8891914, 8891914, 8891914, 10556560 Closed in the default model.
MAR06740 | salsolinol-1-carboxylate -> 1,2-dehydrosalsolinol + CO2 + 2 H+ | cytosol | 4.1.1.28 | DDC | 10556560, 8891913, 10556560, 8891913, 10556560, 8891913, 10556560, 8891913 Closed in the default model.
MAR06742 | 4,6,7-trihydroxy-1,2,3,4-tetrahydroisoquinoline + H2O -> formaldehyde + noradrenaline | cytosol | - | - | 8891913 Closed in the default model.
MAR06807 | 6,7-dihydroxy-1,2,3,4-tetrahydroisoquinoline + H2O -> dopamine + formaldehyde | cytosol | - | - | 8891913 Closed in the default model.
MAR06811 | 5-S-glutathionyl-dopamine -> dopamine-O-quinone + GSH | cytosol | 2.5.1.18 | MGST1 or GSTO2 or GSTP1 or MGST2 or GSTT2 or GSTZ1 or GSTT2B or GSTM1 or GSTM5 or GSTM3 or MGST3 or GSTO1 or HPGDS or GSTM4 or GSTA4 or GSTA3 or GSTA5 or GSTK1 or GSTM2 or GSTA1 or GSTA2 | 9164836, 10903891 Closed in the default model.
MAR06849 | 3,5-diiodo-L-thyronine + NADPH -> 3-monoiodo-L-thyronine + iodide + NADP+ | endoplasmic reticulum | 1.97.1.10 | DIO2 or DIO1 | - Closed in the default model.
MAR06841 | 3,5-diiodo-L-thyronine + iodide + NADP+ -> NADPH + triiodothyronine | endoplasmic reticulum | 1.97.1.10 | DIO2 or DIO1 | - Closed in the default model.
MAR06875 | 2-carboxy-2,3-dihydro-5,6-dihydroxyindole + H+ -> L-dopaquinone | cytosol | - | - | 11744399 Closed in the default model.
MAR06877 | 5-S-cysteinyldopa -> cysteine + L-dopaquinone | cytosol | - | - | 8931873, 8819121, 8819121, 8931873, 8819121, 8931873 Closed in the default model.
MAR06883 | 5-S-glutathionyl-L-dopa -> GSH + L-dopaquinone | cytosol | 2.5.1.18 | MGST1 or GSTO2 or GSTP1 or MGST2 or GSTT2 or GSTZ1 or GSTT2B or GSTM1 or GSTM5 or GSTM3 or MGST3 or GSTO1 or HPGDS or GSTM4 or GSTA4 or GSTA3 or GSTA5 or GSTK1 or GSTM2 or GSTA1 or GSTA2 | 10903891, 10903891, 10903891, 10903891 Closed in the default model.
MAR07628 | O2 + phenylalanine -> 2-phenylacetamide + CO2 + H2O | cytosol | 1.11.1.7 | PRDX6 or EPX or PXDN or PXDNL or LPO | -
MAR07756 | 2-phenylacetamide + H2O -> H+ + NH3 + phenylacetate | cytosol | 3.5.1.4 | FAAH2 | -
MAR08794 | ATP + CoA + phenylacetate -> AMP + phenylacetyl-CoA + PPi | cytosol | - | - | -
MAR08795 | glutamine + phenylacetyl-CoA -> CoA + phenylacetylglutamine | cytosol | - | - | -
MAR08796 | glycine + phenylacetyl-CoA -> CoA + H+ + phenylacetylglycine | cytosol | 2.3.1.13 | GLYAT | - Closed in the default model.
MAR08539 | O2 + phenylalanine + tetrahydrobiopterin -> 4alpha-hydroxytetrahydrobiopterin + tyrosine | cytosol | 1.14.16.1 | PAH | - Closed in the default model.
MAR06826 | 3,3-diiodo-L-thyronine + iodide + NADP+ <-> NADPH + triiodothyronine | cytosol | 1.97.1.10, 1.97.1.11 | DIO3 or DIO2 or DIO1 | -
MAR06854 | iodide + NADP+ + triiodothyronine <-> NADPH + thyroxine | cytosol | 1.97.1.10 | DIO2 or DIO1 | -
MAR06829 | 3,3-diiodo-L-thyronine + PAPS -> 3,3-diiodo-L-thyronine-4-O-sulfate + H+ + PAP | cytosol | 2.8.2.- | NDST1 or UST or CHST10 or CHST8 or SULT4A1 or CHST5 or HS6ST1 or NDST4 or CHST4 or CHST7 or HS2ST1 or CHST9 or GAL3ST2 or NDST3 or NDST2 or HS6ST2 or SULT1B1 or CHST2 or GAL3ST3 or CHST6 or HS6ST3 or GAL3ST4 or SULT1C4 or SULT1C2 | 10199779, 9463486, 8767510, 11397879, 12039030 Closed in the default model.
MAR06831 | 3,3-diiodo-L-thyronine-4-O-sulfate + H2O -> 3,3-diiodo-L-thyronine + H+ + sulfate | cytosol | 3.1.6.2 | STS | 8767510, 2765556, 7263841, 11861502, 3988241 Closed in the default model.
MAR06834 | 3,3-diiodo-L-thyronine + iodide + NADP+ <-> NADPH + reverse triiodthyronine | cytosol | 1.97.1.10 | DIO2 or DIO1 | -
MAR06838 | PAPS + reverse triiodthyronine -> 3,5,3-triiodothyronine-4-sulfate + H+ + PAP | cytosol | 2.8.2.- | SULT1B1 or SULT1C2 | 10199779, 9463486, 8767510, 11397879, 12039030 Closed in the default model.
MAR06839 | 3,5,3-triiodothyronine-4-sulfate + H2O -> H+ + reverse triiodthyronine + sulfate | cytosol | 3.1.6.2 | STS | 3988241, 8767510, 2765556, 7263841, 11861502 Closed in the default model.
MAR06844 | 3,5-diiodo-L-thyronine + PAPS -> 3,5-diiodo-L-thyronine-4-O-sulfate + H+ + PAP | cytosol | 2.8.2.- | SULT1B1 or SULT1C2 | 10199779, 9463486, 8767510, 11397879, 12039030 Closed in the default model.
MAR06845 | 3,5-diiodo-L-thyronine-4-O-sulfate + H2O -> 3,5-diiodo-L-thyronine + H+ + sulfate | cytosol | 3.1.6.2 | STS | 3988241, 8767510, 2765556, 7263841, 11861502 Closed in the default model.
MAR06850 | 3-monoiodo-L-thyronine + PAPS -> 3-monoiodo-L-thyronine-4-O-sulfate + H+ + PAP | cytosol | 2.8.2.- | SULT1B1 or SULT1C2 | 10199779, 9463486, 8767510, 11397879, 12039030 Closed in the default model.
MAR06851 | 3-monoiodo-L-thyronine-4-O-sulfate + H2O -> 3-monoiodo-L-thyronine + H+ + sulfate | cytosol | 3.1.6.2 | STS | 3988241, 8767510, 2765556, 7263841, 11861502 Closed in the default model.